Pseudomonas_SEED_model (Devlin-Moyer/macaw): Tryptophan metabolism
Organism: Pseudomonas putida KT2440
7 reactions and 8 genes.
The model file names no subsystems; reactions are grouped by the subsystem or pathway that their identifiers have in BiGG, VMH, KEGG or MetaCyc, so a group may be only a fragment of its pathway.

1. 5-Hydroxykynurenamine decarboxy-lyase (rxn03360_c0), EC 4.1.1.28
   CO2 + 5-Hydroxykynurenamine ⇌ H+ + 5-Hydroxykynurenine  (cytosol_0)
   Genes: PP_1505

2. L-Tryptophan decarboxy-lyase (rxn00484_c0), EC 4.1.1.105, 4.1.1.28
   L-Tryptophan + H+ → CO2 + Tryptamine  (cytosol_0)
   Genes: PP_2552 or PP_1505

3. rxn03366 (rxn03366_c0), EC 1.2.1.-
   H2O + NADP + 5-(2'-Formylethyl)-4,6-dihydroxypicolinate ⇌ NADPH + 2 H+ + 5-(2'-Carboxyethyl)-4,6-dihydroxypicolinate  (cytosol_0)
   Genes: PP_1989 or PP_1147

4. rxn03365 (rxn03365_c0), EC 1.2.1.-
   H2O + NAD + 5-(2'-Formylethyl)-4,6-dihydroxypicolinate ⇌ NADH + 2 H+ + 5-(2'-Carboxyethyl)-4,6-dihydroxypicolinate  (cytosol_0)
   Genes: PP_1147 or PP_1989

5. 3 indol 3 ylpyruvate carboxy lyase 2 indol 3 ylacetaldehyde forming (rxn01450_c0), EC 4.1.1.43, 4.1.1.74
   H+ + Indolepyruvate → CO2 + Indoleacetaldehyde  (cytosol_0)
   Genes: PP_2552

6. 5-Hydroxy-L-tryptophan decarboxy-lyase (rxn01948_c0), EC 4.1.1.28
   H+ + 5-Hydroxy-L-tryptophan ⇌ CO2 + Serotonin  (cytosol_0)
   Genes: PP_1505

7. Indole-3-acetamide amidohydrolase (rxn02222_c0), EC 3.5.1.4
   H2O + Indole-3-acetamide → NH3 + Indoleacetate  (cytosol_0)
   Genes: PP_3846 or PP_0382 or PP_4463 or PP_0859